A KEGG organism pathway
Organism: Stenotrophomonas sp. P2112 (Prokaryotes > Bacteria > other Gammaproteobacteria > Stenotrophomonas)
The steps and any description are KEGG's general ones. This genome's genes are matched to them by orthology.
Only part of this genome's gene assignments is listed here.

Genes:
pnp (ACEPA4_13930): polyribonucleotide nucleotidyltransferase [K00962; EC 2.7.7.8]
ruvC (ACEPA4_15515): crossover junction endodeoxyribonuclease RuvC [K01159; EC 3.1.21.10]
dnaG (ACEPA4_01855): DNA primase [K02316; EC 2.7.7.101]
polA (ACEPA4_19555): DNA polymerase I [K02335; EC 2.7.7.7]
dnaE (ACEPA4_06545): DNA polymerase III subunit alpha [K02337; EC 2.7.7.7]
dnaN (ACEPA4_00010): DNA polymerase III subunit beta [K02338; EC 2.7.7.7]
holA (ACEPA4_14425): DNA polymerase III subunit delta [K02340; EC 2.7.7.7]
ACEPA4_04715: DNA polymerase III subunit delta' [K02341; EC 2.7.7.7]
dnaQ (ACEPA4_04460): DNA polymerase III subunit epsilon [K02342; EC 2.7.7.7]
dnaQ (ACEPA4_19615): DNA polymerase III subunit epsilon [K02342; EC 2.7.7.7]
dnaX (ACEPA4_04610): DNA polymerase III subunit gamma/tau [K02343; EC 2.7.7.7]
ruvB (ACEPA4_15500): holliday junction DNA helicase RuvB [K03551; EC 5.6.2.4]
recA (ACEPA4_07665): recombination protein RecA [K03553]
recX (ACEPA4_07670): regulatory protein [K03565]
recD (ACEPA4_19975): exodeoxyribonuclease V alpha subunit [K03581; EC 3.1.11.5]
recB (ACEPA4_19980): exodeoxyribonuclease V beta subunit [K03582; EC 3.1.11.5]
recC (ACEPA4_19985): exodeoxyribonuclease V gamma subunit [K03583; EC 3.1.11.5]
recO (ACEPA4_14725): DNA repair protein RecO (recombination protein O) [K03584]
recF (ACEPA4_00015): DNA replication and repair protein RecF [K03629]
recN (ACEPA4_08215): DNA repair protein RecN (Recombination protein N) [K03631]
recQ (ACEPA4_15360): ATP-dependent DNA helicase RecQ [K03654; EC 5.6.2.4]
recG (ACEPA4_16195): ATP-dependent DNA helicase RecG [K03655; EC 5.6.2.4]
uvrD (ACEPA4_19580): ATP-dependent DNA helicase UvrD/PcrA/SRS2 [K03657; EC 5.6.2.4]
recJ (ACEPA4_09285): single-stranded-DNA-specific exonuclease [K07462; EC 3.1.-.-]

The pathway described above: Homologous recombination - Stenotrophomonas sp. P2112
KEGG pathway stez03440
Class: Genetic Information Processing > Replication and repair

Homologous recombination (HR) is essential for the accurate repair of DNA double-strand breaks (DSBs), potentially lethal lesions. HR takes place in the late S-G2 phase of the cell cycle and involves the generation of a single-stranded region of DNA, followed by strand invasion, formation of a Holliday junction, DNA synthesis using the intact strand as a template, branch migration and resolution. It is investigated that RecA/Rad51 family proteins play a central role. The breast cancer susceptibility protein Brca2 and the RecQ helicase BLM (Bloom syndrome mutated) are tumor suppressors that maintain genome integrity, at least in part, through HR.
